AGORA2 Enterococcus faecium UAA1023: Reactions with no subsystem
Organism: Enterococcus faecium UAA1023
6 reactions and 6 genes.

1. ATP synthase (four protons for one ATP), EC 3.6.3.14
   ADP [cytosol] + 4 H+ [extracellular space] + phosphate [cytosol] -> ATP [cytosol] + H2O [cytosol] + 3 H+ [cytosol]
   Genes: U9U_RS13395 and unknown gene and U9U_RS13390 and unknown gene and U9U_RS13400 and U9U_RS13405 and unknown gene and U9U_RS13385 and unknown gene

2. frdo, EC 1.18.1.2
   Reduced ferredoxin + NADP+ -> Oxidized ferredoxin + H+ + NADPH  (cytosol)

3. NADH dehydrogenase (menaquinone-8 & 0 protons), EC 1.6.5.3
   H+ + Menaquinone 8 + NADH -> Menaquinol 8 + NAD+  (cytosol)
   Genes: U9U_RS06900

4. NADH dehydrogenase (ubiquinone-8 ), EC 1.6.5.3
   H+ + NADH + Ubiquinone-8 -> NAD+ + Ubiquinol-8  (cytosol)
   Genes: U9U_RS06900

5. NADH dehydrogenase (demethylmenaquinone-8 & 0 protons), EC 1.6.5.3
   2-Demethylmenaquinone 8 + H+ + NADH -> 2-Demethylmenaquinol 8 + NAD+  (cytosol)
   Genes: U9U_RS06900

6. bio1
   0.0079397 10-Formyltetrahydrofolate + 0.0079397 2-Demethylmenaquinone 8 + 0.0079397 5-Methyltetrahydrofolate + 0.0079397 acyl carrier protein + 0.0018061 Peptidoglycan polymer (n subunits) + 0.0079397 Adenosylcobalamin + 0.0018061 Anteisoheptadecanoyllipoteichoic acid (n=24), linked, unsubstituted + 0.0018061 Anteisoheptadecanoyllipoteichoic acid (n=24), linked, N-acetyl-D-glucosamine + 0.0018061 Anteisoheptadecanoyllipoteichoic acid (n=24), linked, D-alanine substituted + 0.0018061 Anteisoheptadecanoyllipoteichoic acid (n=24), linked, glucose substituted + 0.26756 L-alanine + 0.0079397 S-Adenosyl-L-methionine + 0.1934 L-arginine + 0.14833 L-asparagine + 0.14833 L-aspartate + 41.2914 ATP + 0.0079397 calcium(2+) + 0.0079397 Chloride + 0.0085871 cardiolipin (tetraoctadecanoyl, n-C18:0) + 0.0085871 cardiolipin (14-methyl-hexadecanoyl, anteiso-C17) + 0.0085871 cardiolipin (15-methyl-hexadecanoyl, iso-C17) + 0.0079397 CoA + 0.0079397 Co2+ + 0.026124 CTP + 0.0079397 Cu2+ + 0.056954 L-cysteine + 0.016529 dATP + 0.010348 dCTP + 0.010348 dGTP + DNA replication + 0.016529 dTTP + 0.0079397 FAD + 0.0079397 Fe2+ + 0.0079397 Fe3+ + 0.261 L-glutamine + 0.261 L-glutamate + 0.40933 Glycine + 0.0018061 glycerol teichoic acid (n=45), linked, unsubstituted + 0.0018061 glycerol teichoic acid (n=45), linked, D-ala substituted + 0.0018061 glycerol teichoic acid (n=45), linked, glucose substituted + 0.0079397 Reduced glutathione + 0.042403 GTP + 41.257 H+ + 0.081948 L-histidine + 0.0018061 Isoheptadecanoyllipoteichoic acid (n=24), linked, unsubstituted + 0.0018061 Isoheptadecanoyllipoteichoic acid (n=24), linked, N-acetyl-D-glucosamine + 0.0018061 Isoheptadecanoyllipoteichoic acid (n=24), linked, D-alanine substituted + 0.0018061 Isoheptadecanoyllipoteichoic acid (n=24), linked, glucose substituted + 0.27043 L-isoleucine + 0.0079397 potassium + 0.34746 L-leucine + 0.3237 L-lysine + 0.1135 L-methionine + 0.0079397 magnesium + 0.0079397 Mn2+ + 0.0079397 Menaquinone 8 + 0.0079397 NAD+ + 0.0079397 NADP+ + 0.0085871 phosphatidylethanolamine (dioctadecanoyl, n-C18:0) + 0.0085871 Phosphatidylethanolamine (14-methyl-hexadecanoyl, anteiso-C17) + 0.0085871 Phosphatidylethanolamine (15-methyl-hexadecanoyl, iso-C17) + 0.0085871 Phosphatidylglycerol (dioctadecanoyl, n-C18:0) + 0.0085871 Phosphatidylglycerol (14-methyl-hexadecanoyl, anteiso-C17) + 0.0085871 Phosphatidylglycerol (15-methyl-hexadecanoyl, iso-C17) + 0.17619 L-phenylalanine + 0.0079397 Protoheme + 0.16103 L-proline + Protein biosynthesis + 0.0079397 Putrescine + 0.0079397 Pyridoxal 5-phosphate + 0.0079397 Ubiquinone-8 + 0.0079397 Riboflavin + RNA transcription + 0.21675 L-serine + 0.0079397 Siroheme + 0.0079397 sulfate + 0.0079397 Spermidine + 0.0018061 Stearoyllipoteichoic acid (n=24), linked, unsubstituted + 0.0018061 Stearoyllipoteichoic acid (n=24), linked, N-acetyl-D-glucosamine + 0.0018061 Stearoyllipoteichoic acid (n=24), linked, D-alanine substituted + 0.0018061 Stearoyllipoteichoic acid (n=24), linked, glucose substituted + 0.0018061 minor teichoic acid (acetylgalactosamine glucose phosphate, n=30) + 0.0079397 5,6,7,8-Tetrahydrofolate + 0.0079397 Thiamine diphosphate + 0.18684 L-threonine + 0.054496 L-tryptophan + 0.11104 L-tyrosine + 0.0018061 Undecaprenyl diphosphate + 0.028225 UTP + 0.30772 L-valine + 0.0079397 Zinc -> 0.0072242 Peptidoglycan polymer (n-1 subunits) + 41.257 ADP + 0.0079397 apoprotein + Produced biomass + 0.0079397 Cobinamide + 0.0079397 5,6-Dimethylbenzimidazole + 45.354 H2O + 41.2491 phosphate + 0.1849 Diphosphate  (cytosol)